Anthocyanin biosynthesis in Pseudomonas aeruginosa
Subsystem of Pseudomonas_aeruginosa_RSW1_SEED_model (liaochen1988/Source_code_for_Pseudomonas_Metabolomics_Paper), a genome-scale metabolic model of Pseudomonas aeruginosa. It holds 6 reactions and 1 gene.
The model file names no subsystems; reactions are grouped by the subsystem or pathway that their identifiers have in BiGG, VMH, KEGG or MetaCyc, so a group may be only a fragment of its pathway.

- 4-Coumaroyl-CoA + Pelargonin <=> CoA + Pelargonidin 3-O-beta-D-glucoside 5-O-(6-coumaroyl-beta-D-glucoside) in the cytosol_0. hydroxycinnamoyl CoA anthocyanidin 3 5 diglucoside 5 O glucoside 6 O hydroxycinnamoyltransferase (EC 2.3.1.153), encoded by fig|287.6644.peg.6601.
- Caffeoyl-CoA + Cyanin <=> CoA + Cyanidin 3-glucoside 5-caffeoylglucoside in the cytosol_0. hydroxycinnamoyl CoA anthocyanidin 3 5 diglucoside 5 O glucoside 6 O hydroxycinnamoyltransferase (EC 2.3.1.153), encoded by fig|287.6644.peg.6601.
- Caffeoyl-CoA + Delphin <=> CoA + Delphinidin 3-glucoside 5-caffoyl-glucoside in the cytosol_0. hydroxycinnamoyl CoA anthocyanidin 3 5 diglucoside 5 O glucoside 6 O hydroxycinnamoyltransferase (EC 2.3.1.153), encoded by fig|287.6644.peg.6601.
- 4-Coumaroyl-CoA + Delphin <=> CoA + Delphinidin 3-O-beta-D-glucoside 5-O-(6-coumaroyl-beta-D-glucoside) in the cytosol_0. hydroxycinnamoyl CoA anthocyanidin 3 5 diglucoside 5 O glucoside 6 O hydroxycinnamoyltransferase (EC 2.3.1.153), encoded by fig|287.6644.peg.6601.
- Caffeoyl-CoA + Pelargonin <=> CoA + Pelargonidin 3-glucoside 5-caffeoylglucoside in the cytosol_0. hydroxycinnamoyl CoA anthocyanidin 3 5 diglucoside 5 O glucoside 6 O hydroxycinnamoyltransferase (EC 2.3.1.153), encoded by fig|287.6644.peg.6601.
- 4-Coumaroyl-CoA + Cyanin <=> CoA + Cyanidin 3-O-beta-D-glucoside 5-O-(6-coumaroyl-beta-D-glucoside) in the cytosol_0. hydroxycinnamoyl CoA anthocyanidin 3 5 diglucoside 5 O glucoside 6 O hydroxycinnamoyltransferase (EC 2.3.1.153), encoded by fig|287.6644.peg.6601.